Phenylalanine, tyrosine and tryptophan biosynthesis in Homo sapiens
Subsystem of NCI_H226 (SysBioChalmers/EnzymeConstrained_humanModels), a genome-scale metabolic model of Homo sapiens. It holds 53 reactions and 45 genes.

- O2 + tryptophan => L-formylkynurenine in the cytosol. HMR_4214 (EC 1.13.11.11, 1.13.11.52), encoded by IDO1. PMID 10564724, 446865, 7514170.
- H2O + L-formylkynurenine => formate + H+ + kynurenine in the cytosol. HMR_4216 (EC 3.5.1.49, 3.5.1.9), encoded by AFMID.
- 4-hydroxy-2-quinolinecarboxylic acid + glutamate + H2O <=> AKG + kynurenine in the cytosol. HMR_4222 (EC 2.6.1.7), encoded by KYAT3 or KYAT1. PMID 10756023.
- 3-hydroxy-L-kynurenine + AKG => 4-(2-amino-3-hydroxyphenyl)-2,4-dioxobutanoate + glutamate in the cytosol. HMR_4244 (EC 2.6.1.7), encoded by KYAT3 or KYAT1. PMID 1017797.
- 3-hydroxy-L-kynurenine + AKG <=> glutamate + H2O + xanthurenate in the cytosol. HMR_4246 (EC 2.6.1.7), encoded by KYAT3 or KYAT1. PMID 10559215, 8908429.
- AKG + phenylalanine <=> glutamate + phenylpyruvate in the cytosol. HMR_6725 (EC 2.6.1.1, 2.6.1.5, 2.6.1.57), encoded by GOT1 or GOT2.
- AKG + tyrosine => 4-hydroxyphenylpyruvate + glutamate in the cytosol. HMR_6768 (EC 2.6.1.1, 2.6.1.5, 2.6.1.57), encoded by GOT1 or GOT2. PMID 15865, 3207426, 4396841, 7719646, 7999802.
- 4-hydroxyphenylpyruvate + O2 => CO2 + homogentisate in the cytosol. HMR_6772 (EC 1.13.11.27), encoded by HPD. PMID 2014797, 3037254, 4627454.
- homogentisate + O2 => 4-maleylacetoacetate + H+ in the cytosol. HMR_6774 (EC 1.13.11.5), encoded by HGD. PMID 7705358, 9244427.
- 4-maleylacetoacetate => fumarylacetoacetate in the cytosol. HMR_6776 (EC 5.2.1.2), encoded by GSTZ1.
- fumarylacetoacetate + H2O => acetoacetate + fumarate + H+ in the cytosol. HMR_6778 (EC 3.7.1.2), encoded by FAH. PMID 8364576.
- H2O + L-formylkynurenine => alanine + formylanthranilate + H+ in the cytosol. HMR_4218 (EC 3.7.1.3), encoded by KYNU. PMID 11354681, 162555, 17334708, 1772066.
- formylanthranilate + H2O => anthranilate + formate + H+ in the cytosol. HMR_4219 (EC 3.5.1.9), encoded by AFMID. PMID 4140137, 4190298.
- glutaryl-CoA + H+ + ubiquinone => CO2 + crotonyl-CoA + ubiquinol in the mitochondria. HMR_4242 (EC 1.3.8.6), encoded by GCDH. PMID 3081514.
- FAD + glutaryl-CoA + H+ => CO2 + crotonyl-CoA + FADH2 in the mitochondria. HMR_4243 (EC 1.3.8.6), encoded by GCDH.
- H2O + O2 + tryptamine => H+ + H2O2 + indole-3-acetaldehyde + NH3 in the cytosol. HMR_6713 (EC 1.4.3.4, 1.4.3.22), encoded by MAOA.
- H2O + indole-3-acetaldehyde + NAD+ => 2 H+ + indoleacetate + NADH in the cytosol. HMR_6714 (EC 1.2.1.3), encoded by ALDH3A2 or ALDH2 or ALDH1B1 or ALDH9A1 or ALDH7A1.
- 5-hydroxy-L-tryptophan + O2 => 5-hydroxy-N-formylkynurenine in the cytosol. HMR_6716 (EC 1.13.11.52), encoded by IDO1.
- 5-hydroxy-N-formylkynurenine + H2O => 5-hydroxykynurenine + formate + H+ in the cytosol. HMR_6717 (EC 3.5.1.9), encoded by AFMID.
- H2O + salsolinol <=> acetaldehyde + dopamine in the cytosol. HMR_6734, no gene assigned. PMID 8891913, 10556560.
- dopamine + H2O + O2 => 3,4-dihydroxyphenylacetaldehyde + H+ + H2O2 + NH3 in the cytosol. HMR_6758 (EC 1.4.3.4, 1.4.3.6, 1.4.3.21, 1.4.3.22), encoded by AOC3 or AOC2.
- 3,4-dihydroxyphenylacetaldehyde + H2O + NAD+ => 3,4-dihydroxyphenylacetate + 2 H+ + NADH in the cytosol. HMR_6760 (EC 1.2.1.5), encoded by ALDH3B1 or ALDH1A3.
- 3,4-dihydroxyphenylacetate + SAM => H+ + homovanillate + SAH in the cytosol. HMR_6762 (EC 2.1.1.6), encoded by COMT or LRRC51.
- 3,4-dihydroxyphenylacetaldehyde + H2O + NADP+ => 3,4-dihydroxyphenylacetate + 2 H+ + NADPH in the cytosol. HMR_6761 (EC 1.2.1.5), encoded by ALDH3B1 or ALDH1A3.
- dopamine + SAM => 3-methoxytyramine + H+ + SAH in the cytosol. HMR_6763 (EC 2.1.1.6), encoded by COMT or LRRC51.
- 3-methoxytyramine + H2O + O2 => 3-methoxy-4-hydroxyphenylacetaldehyde + H+ + H2O2 + NH3 in the cytosol. HMR_6764 (EC 1.4.3.4), encoded by MAOA.
- 3-methoxy-4-hydroxyphenylacetaldehyde + H2O + NAD+ => 2 H+ + homovanillate + NADH in the cytosol. HMR_6766 (EC 1.2.1.5), encoded by ALDH3B1 or ALDH1A3. PMID 17379813, 18621017.
- 3-methoxy-4-hydroxyphenylacetaldehyde + H2O + NADP+ => 2 H+ + homovanillate + NADPH in the cytosol. HMR_6767 (EC 1.2.1.5), encoded by ALDH3B1 or ALDH1A3. PMID 1898068.
- dopamine + H2O2 => dopamine-O-quinone + 2 H2O in the cytosol. HMR_6808 (EC 1.11.1.7), encoded by PRDX6 or PXDN. PMID 9164836.
- 5-S-glutathionyl-dopamine <=> dopamine-O-quinone + GSH in the cytosol. HMR_6811 (EC 2.5.1.18), encoded by GSTP1 or GSTZ1 or GSTM3 or MGST3 or GSTO1 or GSTM4 or GSTK1. PMID 9164836, 10903891.
- dopamine-O-quinone + H2O2 => dopaminochrome + H+ + 2 H2O in the cytosol. HMR_6813 (EC 1.11.1.7, 1.11.1.8, 1.11.2.2), encoded by PRDX6.
- dopaminochrome + H+ + NADPH <=> leukoaminochrome + NADP+ in the cytosol. HMR_6817 (EC 1.6.5.5), encoded by CRYZ. PMID 9164836.
- 5-S-glutathionyl-L-dopa <=> GSH + L-dopaquinone in the cytosol. HMR_6883 (EC 2.5.1.18), encoded by GSTP1 or GSTZ1 or GSTM3 or MGST3 or GSTO1 or GSTM4 or GSTK1. PMID 10903891.
- 2-carboxy-2,3-dihydro-5,6-dihydroxyindole + L-dopaquinone <=> L-dopa + L-dopachrome in the cytosol. HMR 6876, no gene assigned. PMID 11744399.
- L-dopa + SAM => 3-O-methyldopa + H+ + SAH in the cytosol. HMR_6730 (EC 2.1.1.6), encoded by COMT or LRRC51. PMID 12075857.
- salsolinol + SAM => H+ + N-methylsalsolinol + SAH in the cytosol. HMR_6736 (EC 2.1.1.6), encoded by COMT or LRRC51. PMID 10556560, 8891913.
- adrenaline + SAM => H+ + L-metanephrine + SAH in the cytosol. HMR_6746 (EC 2.1.1.6), encoded by COMT or LRRC51.
- H2O + L-metanephrine + O2 => 3-methoxy-4-hydroxyphenylglycolaldehyde + H2O2 + methylamine in the cytosol. L-Metanephrine:Oxygen Oxidoreductase (Deaminating) (Flavin-Containing) (EC 1.4.3.4), encoded by MAOA.
- 3-methoxy-4-hydroxyphenylglycolaldehyde + H2O + NAD+ => 2 H+ + NADH + vanillylmandelate in the cytosol. HMR_6748 (EC 1.2.1.5), encoded by ALDH3B1 or ALDH1A3. PMID 17379813, 18621017.
- 3,4-dihydroxymandelate + SAM <=> H+ + SAH + vanillylmandelate in the cytosol. Catechol O-Methyltransferase (EC 2.1.1.6), encoded by COMT or LRRC51.
- 3-methoxy-4-hydroxyphenylglycolaldehyde + H2O + NADP+ => 2 H+ + NADPH + vanillylmandelate in the cytosol. HMR_6749 (EC 1.2.1.5), encoded by ALDH3B1 or ALDH1A3. PMID 17379813, 18621017.
- noradrenaline + SAM => H+ + normetanephrine + SAH in the cytosol. HMR_6750 (EC 2.1.1.6), encoded by COMT or LRRC51.
- 3,4-dihydroxymandelaldehyde + H2O + NAD+ => 3,4-dihydroxymandelate + 2 H+ + NADH in the cytosol. HMR_6753 (EC 1.2.1.5), encoded by ALDH3B1 or ALDH1A3. PMID 10424772, 11958479, 3466164.
- 3,4-dihydroxymandelaldehyde + H2O + NADP+ => 3,4-dihydroxymandelate + 2 H+ + NADPH in the cytosol. HMR_6754 (EC 1.2.1.5), encoded by ALDH3B1 or ALDH1A3. PMID 11790142, 12604221.
- 3,4-dihydroxymandelaldehyde + H+ + NADH <=> 3,4-dihydroxyphenylethyleneglycol + NAD+ in the cytosol. HMR_6756 (EC 1.1.1.1), encoded by ADHFE1 or ADH6 or ADH5.
- H2O + O2 + tyrosine => 4-hydroxyphenylpyruvate + H+ + H2O2 + NH3 in the cytosol. HMR_6770 (EC 1.4.3.2), encoded by IL4I1. PMID 15865, 3207426, 4396841, 7719646, 7999802.
- H2O + O2 + tyramine => 4-hydroxyphenylacetaldehyde + H+ + H2O2 + NH3 in the cytosol. HMR_6789 (EC 1.4.3.4, 1.4.3.21), encoded by AOC3 or AOC2.
- 4-hydroxyphenylacetaldehyde + H2O + NAD+ => 4-hydroxyphenylacetate + 2 H+ + NADH in the cytosol. HMR_6790 (EC 1.2.1.5), encoded by ALDH3B1 or ALDH1A3.
- 4-hydroxyphenylacetaldehyde + H2O + NADP+ => 4-hydroxyphenylacetate + 2 H+ + NADPH in the cytosol. HMR_6791 (EC 1.2.1.5), encoded by ALDH3B1 or ALDH1A3.
- 3,5,3-triiodothyronine-4-sulfate + H2O => H+ + reverse triiodthyronine + sulfate in the cytosol. Steryl-Sulfatase (EC 3.1.6.2), encoded by STS. PMID 3988241, 8767510, 2765556, 7263841, 11861502.
- O2 + phenylalanine => 2-phenylacetamide + CO2 + H2O in the cytosol. L-Phenylalanine:Oxygen Oxidoreductase (Decarboxylating) (EC 1.11.1.7), encoded by PRDX6 or PXDN.
- 3,3-diiodo-L-thyronine + PAPS => 3,3-diiodo-L-thyronine-4-O-sulfate + H+ + PAP in the cytosol. HMR_6829 (EC 2.8.2.-), encoded by NDST1 or UST or CHST10 or HS6ST1 or CHST7 or HS2ST1 or NDST2. PMID 10199779, 9463486, 8767510, 11397879, 12039030.
- 3,3-diiodo-L-thyronine-4-O-sulfate + H2O => 3,3-diiodo-L-thyronine + H+ + sulfate in the cytosol. HMR_6831 (EC 3.1.6.2), encoded by STS. PMID 8767510, 2765556, 7263841, 11861502, 3988241.